Organism: Homo sapiens
Category: Metabolite Pathway / Metabolic

Summary
A triglyceride (TG, triacylglycerol, TAG, or triacylglyceride) is an ester derived from glycerol and three fatty acids. Triglycerides are the main constituents of body fat in humans and other animals, as well as vegetable fat. They are also present in the blood to enable the bidirectional transference of adipose fat and blood glucose from the liver, and are a major component of human skin oils. (Wikipedia) De novo biosynthesis of triglycerides is also known as the phosphatidic acid pathway, and it is mainly associated with the liver and adipose tissue. All membrane-localized enzymes are coloured dark green in the image. First, dihydroxyacetone phosphate (or glycerone phosphate) from glycolysis is used by the cytosolic enzyme glycerol-3-phosphate dehydrogenase [NAD(+)] to synthesize sn-glycerol 3-phosphate. Second, the mitochondrial outer membrane enzyme glycerol-3-phosphate acyltransferase esterifies an acyl-group to the sn-1 position of sn-glycerol 3-phosphate to form 1-acyl-sn-glycerol 3-phosphate (lysophosphatidic acid or LPA). The next three steps are localized to the endoplasmic reticulum membrane. The enzyme 1-acyl-sn-glycerol-3-phosphate acyltransferase converts LPA into phosphatidic acid (1,2-diacyl-sn-glycerol 3-phosphate) by esterifying an acyl-group to the sn-2 position of the glycerol backbone. Next, magnesium-dependent phosphatidate phosphatase catalyzes the conversion of phosphatidic acid into diacylglycerol. Last, the enzyme diacylglycerol O-acyltransferase synthesizes triacylglycerol from diacylglycerol and a fatty acyl-CoA.

Steps
1. NADH + Dihydroxyacetone phosphate + Hydrogen Ion => NAD + Glycerol 3-phosphate; catalysed by Glycerol-3-phosphate dehydrogenase [NAD(+)], cytoplasmic (GPD1)
2. Docosanoyl-CoA + Glycerol 3-phosphate => Coenzyme A + LPA(22:0/0:0); catalysed by Glycerol-3-phosphate acyltransferase 1, mitochondrial (GPAM)
3. Anteisopentadecanoyl-CoA + LPA(22:0/0:0) => Coenzyme A + PA(22:0/a-15:0); catalysed by 1-acyl-sn-glycerol-3-phosphate acyltransferase alpha (AGPAT1)
4. Water + PA(22:0/a-15:0) => DG(22:0/a-15:0/0:0) + Phosphate; catalysed by Phosphatidate phosphatase LPIN1 (LPIN1)
5. Isododecanoyl-CoA + DG(22:0/a-15:0/0:0) => Coenzyme A + TG(22:0/a-15:0/i-12:0); catalysed by Diacylglycerol O-acyltransferase 1 (DGAT1)

Linked pathways
Glycolysis via Dihydroxyacetone phosphate

Proteins
Glycerol-3-phosphate acyltransferase 1, mitochondrial (GPAM, Q9HCL2); Glycerol-3-phosphate dehydrogenase [NAD(+)], cytoplasmic (GPD1, P21695); 1-acyl-sn-glycerol-3-phosphate acyltransferase alpha (AGPAT1, Q99943); Diacylglycerol O-acyltransferase 1 (DGAT1, O75907); Phosphatidate phosphatase LPIN1 (LPIN1, Q14693)

Metabolites
Anteisopentadecanoyl-CoA; Coenzyme A; DG(22:0/a-15:0/0:0); Dihydroxyacetone phosphate; Docosanoyl-CoA; Glycerol 3-phosphate; Hydrogen Ion; Isododecanoyl-CoA; LPA(22:0/0:0); NAD; NADH; PA(22:0/a-15:0); Phosphate; TG(22:0/a-15:0/i-12:0); Water

References
PMID 18238778, PMID 21873652, PMID 16214399, PMID 8944226, PMID 24549054, PMID 7772607, PMID 14702039, PMID 17974005

Pathway: De Novo Triacylglycerol Biosynthesis TG(22:0/a-15:0/i-12:0) (SMP0036380, PW037282)